Anaerotruncus_SEED_model (itsamit/BovineGut): Peptidoglycan biosynthesis
Organism: an organism or community that the file does not name
7 reactions and 6 genes.
The model file names no subsystems; reactions are grouped by the subsystem or pathway that their identifiers have in BiGG, VMH, KEGG or MetaCyc, so a group may be only a fragment of its pathway.

reaction | equation | compartment | EC | gene rule | PMID
UDP N acetylmuramoyl L alanyl D glutamate L lysine gamma ligase ADP forming | ATP + L-Lysine + UDP-N-acetylmuramoyl-L-alanyl-D-glutamate <=> ADP + Phosphate + H+ + UDP-N-acetylmuramoyl-L-alanyl-D-glutamyl-L-lysine | cytosol_0 | 6.3.2.7 | fig|6666666.1104744.peg.2116 | -
Undecaprenyl-diphosphate phosphohydrolase | H2O + Bactoprenyl diphosphate => Phosphate + 2 H+ + Undecaprenylphosphate | cytosol_0 | 3.6.1.27 | fig|6666666.1104744.peg.1920 | -
UDPMurAcoyl L Ala D gamma Glu L Lys D Ala D Ala undecaprenyl phosphate phospho N acetylmuramoyl pentapeptide transferase | Undecaprenylphosphate + UDPMurAc(oyl-L-Ala-D-gamma-Glu-L-Lys-D-Ala-D-Ala) <=> UMP + MurAc(oyl-L-Ala-D-gamma-Glu-L-Lys-D-Ala-D-Ala)-diphospho- undecaprenol | cytosol_0 | 2.7.8.13 | fig|6666666.1104744.peg.3300 or fig|6666666.1104744.peg.362 | -
UDP N acetylmuramoyl L alanyl gamma D glutamyl meso 2 6 diaminopimeloyl D alanyl D alanine undecaprenyl phosphate phospho N acetylmuramoyl pentapeptide transferase | Undecaprenylphosphate + UDP-N-acetylmuramoyl-L-alanyl-D-glutamyl-6-carboxy-L-lysyl-D-alanyl- D-alanine <=> UMP + Undecaprenyl-diphospho-N-acetylmuramoyl-L-alanyl-D-glutamyl-meso-2-6-diaminopimeloyl-D-alanyl-D-alanine | cytosol_0 | 2.7.8.13 | fig|6666666.1104744.peg.362 or fig|6666666.1104744.peg.3300 | -
UDP N acetyl D glucosamine undecaprenyl diphospho N acetylmuramoyl L alanyl gamma D glutamyl meso 2 6 diaminopimeloyl D alanyl D alanine 4 beta N acetylglucosaminlytransferase | UDP-N-acetylglucosamine + Undecaprenyl-diphospho-N-acetylmuramoyl-L-alanyl-D-glutamyl-meso-2-6-diaminopimeloyl-D-alanyl-D-alanine <=> UDP + Undecaprenyl-diphospho-N-acetylmuramoyl--N-acetylglucosamine-L-ala-D-glu-meso-2-6-diaminopimeloyl-D-ala-D-ala | cytosol_0 | 2.4.1.227 | fig|6666666.1104744.peg.3302 | -
UDP N acetyl D glucosamine N acetyl alpha D muramyloyl L Ala gamma D Glu L Lys D Ala D Ala diphosphoundecaprenol 4 beta N acetylglucosaminlytransferase | UDP-N-acetylglucosamine + MurAc(oyl-L-Ala-D-gamma-Glu-L-Lys-D-Ala-D-Ala)-diphospho- undecaprenol <=> UDP + Undecaprenyl-diphospho-N-acetylmuramoyl-(N-acetylglucosamine)-L-alanyl-gamma-D-glutamyl-L-lysyl-D-alanyl-D-alanine | cytosol_0 | 2.4.1.227 | fig|6666666.1104744.peg.3302 | -
Undecaprenyl diphospho N acetylmuramoyl N acetylglucosamine L alanyl gamma D glutamyl L lysyl D alanyl D alanine ammonia ligase ADP forming | ATP + NH3 + Undecaprenyl-diphospho-N-acetylmuramoyl-(N-acetylglucosamine)-L-alanyl-gamma-D-glutamyl-L-lysyl-D-alanyl-D-alanine => ADP + Phosphate + H+ + Undecaprenyl-diphospho-N-acetylmuramoyl-(N-acetylglucosamine)-L-alanyl-D-isoglutaminyl-L-lysyl-D-alanyl-D-alanine | cytosol_0 | 6.3.5.- | fig|6666666.1104744.peg.2829 | -

Genes: fig|6666666.1104744.peg.3302, fig|6666666.1104744.peg.3300, fig|6666666.1104744.peg.362, fig|6666666.1104744.peg.2116, fig|6666666.1104744.peg.2829, fig|6666666.1104744.peg.1920